# One carbon pool by folate - Rheinheimera sp. F8
KEGG pathway rhei00670
Organism: Rheinheimera sp. F8 (Prokaryotes > Bacteria > other Gammaproteobacteria > Rheinheimera)
Derived from the reference map by orthology, which does not show that the pathway is active here.
Class: Metabolism > Metabolism of cofactors and vitamins

[C1-unit interconversion, prokaryotes (module M00140, partly present)]
1) Tetrahydrofolate <=> 5,10-Methylenetetrahydrofolate. 5,10-Methylenetetrahydrofolate + Glycine + H2O <=> Tetrahydrofolate + L-Serine (R00945, EC 2.1.2.1). Catalysed by glycine hydroxymethyltransferase: glyA (ATY27_04475), glyA (ATY27_12465).
2) 5,10-Methylenetetrahydrofolate <=> 5,10-Methenyltetrahydrofolate. 5,10-Methylenetetrahydrofolate + NADP+ <=> 5,10-Methenyltetrahydrofolate + NADPH (R01220, EC 1.5.1.5). Catalysed by methylenetetrahydrofolate dehydrogenase (NADP+) / methenyltetrahydrofolate cyclohydrolase: ATY27_00950.
3) 5,10-Methenyltetrahydrofolate <=> 10-Formyltetrahydrofolate. 5,10-Methenyltetrahydrofolate + H2O <=> 10-Formyltetrahydrofolate + H+ (R01655, EC 3.5.4.9). Catalysed by methylenetetrahydrofolate dehydrogenase (NADP+) / methenyltetrahydrofolate cyclohydrolase: ATY27_00950.
4) 10-Formyltetrahydrofolate <=> Tetrahydrofolate. Reaction R00943. No gene is listed for this step.

[Further reactions]
* 5-Methyltetrahydrofolate <=> Tetrahydrofolate. 5-Methyltetrahydrofolate + L-Homocysteine <=> Tetrahydrofolate + L-Methionine (R00946, EC 2.1.1.13). Catalysed by 5-methyltetrahydrofolate--homocysteine methyltransferase: ATY27_15855.
* Tetrahydrofolate <=> 5,10-Methylenetetrahydrofolate. [Protein]-S8-aminomethyldihydrolipoyllysine + Tetrahydrofolate <=> Dihydrolipoylprotein + 5,10-Methylenetetrahydrofolate + Ammonia (R04125, EC 2.1.2.10). Catalysed by glycine cleavage system T protein (aminomethyltransferase): gcvT (ATY27_05755), gcvT (ATY27_11190).
* 5,10-Methylenetetrahydrofolate <=> Dihydrofolate. dUMP + 5,10-Methylenetetrahydrofolate <=> Dihydrofolate + dTMP (R02101, EC 2.1.1.45). Catalysed by thymidylate synthase: ATY27_04810, ATY27_12135.
* Dihydrofolate <=> Tetrahydrofolate. Tetrahydrofolate + NAD+ <=> Dihydrofolate + NADH + H+ (R00936, EC 1.5.1.3). Catalysed by dihydrofolate reductase: ATY27_06620, ATY27_18240; dihydromonapterin reductase / dihydrofolate reductase: ATY27_01475.
* Dihydrofolate <=> Tetrahydrofolate. Tetrahydrofolate + NADP+ <=> Dihydrofolate + NADPH + H+ (R00939, EC 1.5.1.3). Catalysed by dihydrofolate reductase: ATY27_06620, ATY27_18240; dihydromonapterin reductase / dihydrofolate reductase: ATY27_01475.
* 5,10-Methenyltetrahydrofolate => Folinic acid. Folinic acid <=> 5,10-Methenyltetrahydrofolate + H2O (R02300, EC 2.1.2.10). Catalysed by glycine cleavage system T protein (aminomethyltransferase): gcvT.
* Folinic acid => 5,10-Methenyltetrahydrofolate. ATP + Folinic acid + H+ <=> ADP + Orthophosphate + 5,10-Methenyltetrahydrofolate (R02301, EC 6.3.3.2). Catalysed by 5-formyltetrahydrofolate cyclo-ligase: ATY27_05785, ATY27_11160.
* 5,10-Methenyltetrahydrofolate => Tetrahydrofolate. 5'-Phosphoribosylglycinamide + 5,10-Methenyltetrahydrofolate + H2O <=> 5'-Phosphoribosyl-N-formylglycinamide + Tetrahydrofolate (R04326, EC 2.1.2.2). Catalysed by phosphoribosylglycinamide formyltransferase 1: purN (ATY27_00910).
* 10-Formyltetrahydrofolate => Tetrahydrofolate. L-Methionyl-tRNA + 10-Formyltetrahydrofolate <=> Tetrahydrofolate + N-Formylmethionyl-tRNA (R03940, EC 2.1.2.9). Catalysed by methionyl-tRNA formyltransferase: fmt (ATY27_02045).
* 10-Formyltetrahydrofolate <=> Tetrahydrofolate. 10-Formyltetrahydrofolate + 5'-Phosphoribosylglycinamide <=> Tetrahydrofolate + 5'-Phosphoribosyl-N-formylglycinamide (R04325, EC 2.1.2.2). Catalysed by phosphoribosylglycinamide formyltransferase 1: purN.
* 10-Formyltetrahydrofolate <=> Tetrahydrofolate. 10-Formyltetrahydrofolate + 1-(5'-Phosphoribosyl)-5-amino-4-imidazolecarboxamide <=> Tetrahydrofolate + 1-(5'-Phosphoribosyl)-5-formamido-4-imidazolecarboxamide (R04560, EC 2.1.2.3). Catalysed by phosphoribosylaminoimidazolecarboxamide formyltransferase / IMP cyclohydrolase: purH (ATY27_09515).
* Folate => Tetrahydrofolate. Tetrahydrofolate + 2 NAD+ <=> Folate + 2 NADH + 2 H+ (R00937, EC 1.5.1.3). Catalysed by dihydrofolate reductase: ATY27_06620, ATY27_18240.
* Folate => Tetrahydrofolate. Tetrahydrofolate + 2 NADP+ <=> Folate + 2 NADPH + 2 H+ (R00940, EC 1.5.1.3). Catalysed by dihydrofolate reductase: ATY27_06620, ATY27_18240.
* Folate <=> Dihydrofolate. Dihydrofolate + NAD+ <=> Folate + NADH + H+ (R02235, EC 1.5.1.3). Catalysed by dihydrofolate reductase: ATY27_06620, ATY27_18240.
* Folate <=> Dihydrofolate. Dihydrofolate + NADP+ <=> Folate + NADPH + H+ (R02236, EC 1.5.1.3). Catalysed by dihydrofolate reductase: ATY27_06620, ATY27_18240.

[Modules complete in this genome]
* Tetrahydrofolate biosynthesis, GTP => THF (M00126)
* Glycine cleavage system (M00621)
